A KEGG organism pathway
Organism: Corynebacterium glutamicum B253 (Prokaryotes > Bacteria > Actinomycetota > Corynebacterium)
The steps and any description are KEGG's general ones. This genome's genes are matched to them by orthology.

[Reactions]
Succinate + Quinone => Fumarate + Hydroquinone. Quinone + Succinate <=> Hydroquinone + Fumarate (R02164, EC 1.3.5.1). Catalysed by succinate dehydrogenase flavoprotein subunit: sdhA (SB89_02105); succinate dehydrogenase iron-sulfur subunit: SB89_02110; succinate dehydrogenase cytochrome b subunit: SB89_02100.

[Other genes on the map]
SB89_07555: NADH dehydrogenase [K03885; EC 1.6.5.9]
SB89_10025: menaquinol-cytochrome C reductase [K03890; EC 7.1.1.8]
SB89_10020: menaquinol-cytochrome C reductase [K03891; EC 7.1.1.8]
SB89_10030: cytochrome C [K03889; EC 7.1.1.8]
SB89_08080: protoheme IX farnesyltransferase [K02257; EC 2.5.1.141]
SB89_10045: cytochrome C oxidase [K27109; EC 7.1.1.9]
SB89_10035: cytochrome B [K02276; EC 7.1.1.9]
SB89_11825: cytochrome C oxidase subunit I [K02274; EC 7.1.1.9]
SB89_10050: cytochrome B [K02275; EC 7.1.1.9]
SB89_08065: cytochrome B561 [K02259; EC 1.17.99.9]
SB89_05990: cytochrome BD ubiquinol oxidase subunit I [K00425; EC 7.1.1.7]
SB89_05985: cytochrome C oxidase assembly protein [K00426; EC 7.1.1.7]
SB89_06295: ATP synthase F0F1 subunit alpha [K02111; EC 7.1.2.2, 7.2.2.1]
SB89_06305: ATP F0F1 synthase subunit beta [K02112; EC 7.1.2.2, 7.2.2.1]
SB89_06300: ATP synthase F0F1 subunit gamma [K02115]
SB89_06290: ATP F0F1 synthase subunit delta [K02113]
SB89_06310: ATP synthase F0F1 subunit epsilon [K02114]
SB89_06275: ATP synthase F0F1 subunit A [K02108]
SB89_06285: ATP synthase F0F1 subunit B [K02109]
SB89_06280: ATP F0F1 synthase subunit C [K02110]
SB89_12725: inorganic pyrophosphatase [K01507; EC 3.6.1.1]
SB89_04835: transcriptional regulator [K22468; EC 2.7.4.34]
SB89_12790: polyphosphate kinase [K22468; EC 2.7.4.34]

This pathway is Oxidative phosphorylation - Corynebacterium glutamicum B253.
KEGG pathway cgx00190
Class: Metabolism > Energy metabolism

[Modules complete in this genome]
Cytochrome bc1 complex respiratory unit (M00151)
Cytochrome c oxidase, prokaryotes (M00155)
F-type ATPase, prokaryotes and chloroplasts (M00157)
